EMBL GEMs Muricauda lutaonensis CC HSB 11: Aromatic Compound degradation
Organism: Muricauda lutaonensis CC HSB 11
4 reactions and 2 genes.
The model file names no subsystems; reactions are grouped by the subsystem or pathway that their identifiers have in BiGG, VMH, KEGG or MetaCyc, so a group may be only a fragment of its pathway.

- H2O + Nicotinamide adenine dinucleotide + Benzaldehyde => 2 H+ + Nicotinamide adenine dinucleotide - reduced + Benzoate in the cytosol. Benzaldehyde dehydrogenase (EC 1.2.1.29), encoded by WP_045802741.1.
- 4 H+ + Succinyl-CoA + Benzoate <=> Succinate + Benzoyl-CoA in the cytosol. Succinyl:benzoate CoA transferase, encoded by WP_045802099.1.
- 4-Hydroxybenzoate + Succinyl-CoA <=> Succinate + 4 hydroxybenoyl CoA in the cytosol. Succinyl:4-hydroxybenzoate CoA transferase, encoded by WP_045802099.1.
- H2O + Nicotinamide adenine dinucleotide + 4-Hydroxybenzaldehyde => 4-Hydroxybenzoate + 2 H+ + Nicotinamide adenine dinucleotide - reduced in the cytosol. VNDH 2 (EC 1.2.1.64), encoded by WP_045802741.1.

Genes: WP_045802741.1, WP_045802099.1